De Novo Triacylglycerol Biosynthesis TG(20:3(5Z,8Z,11Z)/20:4(5Z,8Z,11Z,14Z)/22:5(7Z,10Z,13Z,16Z,19Z)) (SMP0076626, PW077642)

Organism: Bos taurus
Category: Metabolic

Description:
A triglyceride (TG, triacylglycerol, TAG, or triacylglyceride) is an ester derived from glycerol and three fatty acids. Triglycerides are the main constituents of body fat in humans and other animals, as well as vegetable fat. They are also present in the blood to enable the bidirectional transference of adipose fat and blood glucose from the liver, and are a major component of human skin oils (Wikipedia). De novo biosynthesis of triglycerides is also known as the phosphatidic acid pathway, and it is mainly associated with the liver and adipose tissue. All membrane-localized enzymes are coloured dark green in the image. First, dihydroxyacetone phosphate (or glycerone phosphate) from glycolysis is used by the cytosolic enzyme glycerol-3-phosphate dehydrogenase [NAD(+)] to synthesize sn-glycerol 3-phosphate. Second, the mitochondrial outer membrane enzyme glycerol-3-phosphate acyltransferase esterifies an acyl-group to the sn-1 position of sn-glycerol 3-phosphate to form 1-acyl-sn-glycerol 3-phosphate (lysophosphatidic acid or LPA). The next three steps are localized to the endoplasmic reticulum membrane. The enzyme 1-acyl-sn-glycerol-3-phosphate acyltransferase converts LPA into phosphatidic acid (1,2-diacyl-sn-glycerol 3-phosphate) by esterifying an acyl-group to the sn-2 position of the glycerol backbone. Next, magnesium-dependent phosphatidate phosphatase catalyzes the conversion of phosphatidic acid into diacylglycerol. Last, the enzyme diacylglycerol O-acyltransferase synthesizes triacylglycerol from diacylglycerol and a fatty acyl-CoA.

Reactions:
1. NADH + Dihydroxyacetone phosphate + Hydrogen Ion => NAD + Glycerol 3-phosphate; catalyst: Glycerol-3-phosphate dehydrogenase [NAD(+)], cytoplasmic (GPD1)
2. Meadoyl-CoA + Glycerol 3-phosphate => Coenzyme A + LPA(20:3(5Z,8Z,11Z)/0:0); catalyst: Dihydroxyacetone phosphate acyltransferase (GNPAT)
3. Transport: LPA(20:3(5Z,8Z,11Z)/0:0) [Mitochondrial Outer Membrane] => LPA(20:3(5Z,8Z,11Z)/0:0) [Endoplasmic Reticulum Membrane]
4. Arachidonyl-CoA + LPA(20:3(5Z,8Z,11Z)/0:0) => Coenzyme A + PA(20:3(5Z,8Z,11Z)/20:4(5Z,8Z,11Z,14Z)); catalyst: 1-acyl-sn-glycerol-3-phosphate acyltransferase alpha (AGPAT1)
5. PA(20:3(5Z,8Z,11Z)/20:4(5Z,8Z,11Z,14Z)) + Water => DG(20:3(5Z,8Z,11Z)/20:4(5Z,8Z,11Z,14Z)/0:0) + Phosphate; catalyst: Lipin 1 (LPIN1)
6. Clupanodonoyl-CoA + DG(20:3(5Z,8Z,11Z)/20:4(5Z,8Z,11Z,14Z)/0:0) => Coenzyme A + TG(20:3(5Z,8Z,11Z)/20:4(5Z,8Z,11Z,14Z)/22:5(7Z,10Z,13Z,16Z,19Z)); catalyst: Diacylglycerol O-acyltransferase 1 (DGAT1)

Linked pathways:
Glycolysis via Dihydroxyacetone phosphate

Proteins:
Glycerol-3-phosphate dehydrogenase [NAD(+)], cytoplasmic (GPD1, Q5EA88); Dihydroxyacetone phosphate acyltransferase (GNPAT, A4IF87); Lipin 1 (LPIN1, E1BPE8); Diacylglycerol O-acyltransferase 1 (DGAT1, Q8MK44); 1-acyl-sn-glycerol-3-phosphate acyltransferase alpha (AGPAT1, Q95JH2)

Metabolites:
Arachidonyl-CoA; Clupanodonoyl-CoA; Coenzyme A; DG(20:3(5Z,8Z,11Z)/20:4(5Z,8Z,11Z,14Z)/0:0); Dihydroxyacetone phosphate; Glycerol 3-phosphate; Hydrogen Ion; LPA(20:3(5Z,8Z,11Z)/0:0); Meadoyl-CoA; NAD; NADH; PA(20:3(5Z,8Z,11Z)/20:4(5Z,8Z,11Z,14Z)); Phosphate; TG(20:3(5Z,8Z,11Z)/20:4(5Z,8Z,11Z,14Z)/22:5(7Z,10Z,13Z,16Z,19Z)); Water